Anaplerotic Reactions in an organism or community that the file does not name
Subsystem of bin_2_unicycler (gzampieri/coco_paper), a genome-scale metabolic model of an organism or community that the file does not name. It holds 4 reactions and 4 genes.
The model file names no subsystems; reactions are grouped by the subsystem or pathway that their identifiers have in BiGG, VMH, KEGG or MetaCyc, so a group may be only a fragment of its pathway.

- L-Malate + NAD+ -> CO2 + NADH + Pyruvate in the cytosol. Malic enzyme (NAD) (EC 1.1.1.39), encoded by bin_2_unicycler__35_10.
- H2O + Diphosphate -> H+ + 2 Phosphate in the cytosol. Inorganic diphosphatase (EC 3.6.1.1), encoded by bin_2_unicycler__14_29 or bin_2_unicycler__1_37.
- H2O + Inorganic triphosphate -> H+ + Phosphate + Diphosphate in the cytosol. Inorganic triphosphatase (EC 3.6.1.25), encoded by bin_2_unicycler__1_37.
- CO2 + H2O + Phosphoenolpyruvate -> H+ + Oxaloacetate + Phosphate in the cytosol. Phosphoenolpyruvate carboxylase (EC 4.1.1.31), encoded by bin_2_unicycler__2_213.

Genes: bin_2_unicycler__35_10, bin_2_unicycler__14_29, bin_2_unicycler__1_37, bin_2_unicycler__2_213